A KEGG organism pathway
Organism: Brucella suis ZW043 (Prokaryotes > Bacteria > Alphaproteobacteria > Brucella)
Genes are placed on KEGG's reference pathway by orthology. The organism may not use every step.

## Reaction sequence 1
1) Uracil <=> 5,6-Dihydrouracil. 5,6-Dihydrouracil + NAD+ <=> Uracil + NADH + H+ (R00977, EC 1.3.1.1). Catalysed by dihydropyrimidine dehydrogenase (NAD+) subunit PreT: IY71_01525; dihydropyrimidine dehydrogenase (NAD+) subunit PreA: IY71_01520.
2) 5,6-Dihydrouracil <=> 3-Ureidopropionate. 5,6-Dihydrouracil + H2O <=> 3-Ureidopropionate (R02269, EC 3.5.2.2). Catalysed by dihydropyrimidinase: IY71_01500.
3) 3-Ureidopropionate => beta-Alanine. 3-Ureidopropionate + H2O <=> beta-Alanine + CO2 + Ammonia (R00905, EC 3.5.1.6). Catalysed by beta-ureidopropionase / N-carbamoyl-L-amino-acid hydrolase: IY71_01505.
4) New starting compound: Thymine <=> (R)-5,6-Dihydrothymine. (R)-5,6-Dihydrothymine + NAD+ <=> Thymine + NADH + H+ (R11026, EC 1.3.1.1). Catalysed by dihydropyrimidine dehydrogenase (NAD+) subunit PreT: IY71_01525; dihydropyrimidine dehydrogenase (NAD+) subunit PreA: IY71_01520.
5) (R)-5,6-Dihydrothymine <=> (R)-3-Ureidoisobutyrate. (R)-5,6-Dihydrothymine + H2O <=> (R)-3-Ureidoisobutyrate (R03055, EC 3.5.2.2). Catalysed by dihydropyrimidinase: IY71_01500.
6) (R)-3-Ureidoisobutyrate => (R)-3-Amino-2-methylpropanoate. (R)-3-Ureidoisobutyrate + H2O <=> (R)-3-Amino-2-methylpropanoate + CO2 + Ammonia (R04666, EC 3.5.1.6). Catalysed by beta-ureidopropionase / N-carbamoyl-L-amino-acid hydrolase: IY71_01505.

## Reaction sequence 2
1) UDP => dUDP. dUDP + Thioredoxin disulfide + H2O <=> Thioredoxin + UDP (R02018, EC 1.17.4.1). Catalysed by ribonucleoside-diphosphate reductase alpha chain: IY71_12670, IY71_05175; ribonucleoside-diphosphate reductase beta chain: IY71_12675.
2) dUDP <=> dUTP. ATP + dUDP <=> ADP + dUTP (R02331, EC 2.7.4.6). Catalysed by nucleoside-diphosphate kinase: ndk (IY71_03500).
3) dUTP => dUMP. dUTP + H2O <=> dUMP + Diphosphate (R02100, EC 3.6.1.23). Catalysed by dUTP diphosphatase: IY71_08260.
4) dUMP => dTMP. dUMP + 5,10-Methylenetetrahydrofolate <=> Dihydrofolate + dTMP (R02101, EC 2.1.1.45). Catalysed by thymidylate synthase: IY71_06900.
5) dTMP => dTDP. ATP + dTMP <=> ADP + dTDP (R02094, EC 2.7.4.9). Catalysed by dTMP kinase: IY71_04935.
6) dTDP <=> dTTP. ATP + dTDP <=> ADP + dTTP (R02093, EC 2.7.4.6). Catalysed by nucleoside-diphosphate kinase: ndk.

## Reaction sequence 3
1) UMP <=> UDP. ATP + UMP <=> ADP + UDP (R00158, EC 2.7.4.22). Catalysed by uridylate kinase: pyrH (IY71_05755).
2) UDP <=> UTP. ATP + UDP <=> ADP + UTP (R00156, EC 2.7.4.6). Catalysed by nucleoside-diphosphate kinase: ndk.
3) UTP => CTP. ATP + UTP + Ammonia <=> ADP + Orthophosphate + CTP (R00571, EC 6.3.4.2). Catalysed by CTP synthase: IY71_05640. Alternatively: ATP + UTP + L-Glutamine + H2O <=> ADP + Orthophosphate + CTP + L-Glutamate (R00573, EC 6.3.4.2). Catalysed by CTP synthase: IY71_05640.
4) CTP <=> CDP. ATP + CDP <=> ADP + CTP (R00570, EC 2.7.4.6). Catalysed by nucleoside-diphosphate kinase: ndk.

## Reaction sequence 4
1) ADP => dADP. dADP + Thioredoxin disulfide + H2O <=> Thioredoxin + ADP (R02017, EC 1.17.4.1). Catalysed by ribonucleoside-diphosphate reductase alpha chain: IY71_12670, IY71_05175; ribonucleoside-diphosphate reductase beta chain: IY71_12675.
2) dADP => dATP. ATP + dADP <=> ADP + dATP (R01137, EC 2.7.4.6). Catalysed by nucleoside-diphosphate kinase: ndk.
3) New starting compound: GDP => dGDP. dGDP + Thioredoxin disulfide + H2O <=> GDP + Thioredoxin (R02019, EC 1.17.4.1). Catalysed by ribonucleoside-diphosphate reductase alpha chain: IY71_12670, IY71_05175; ribonucleoside-diphosphate reductase beta chain: IY71_12675.
4) dGDP => dGTP. ATP + dGDP <=> ADP + dGTP (R01857, EC 2.7.4.6). Catalysed by nucleoside-diphosphate kinase: ndk.
5) New starting compound: CDP => dCDP. dCDP + Thioredoxin disulfide + H2O <=> Thioredoxin + CDP (R02024, EC 1.17.4.1). Catalysed by ribonucleoside-diphosphate reductase alpha chain: IY71_12670, IY71_05175; ribonucleoside-diphosphate reductase beta chain: IY71_12675.
6) dCDP <=> dCTP. ATP + dCDP <=> ADP + dCTP (R02326, EC 2.7.4.6). Catalysed by nucleoside-diphosphate kinase: ndk.
7) New starting compound: UDP => dUDP. Reaction R02018 (IY71_12670, IY71_05175, IY71_12675), as in step 1 of reaction sequence 2.
8) dUDP <=> dUTP. Reaction R02331 (ndk), as in step 2 of reaction sequence 2.

## Reaction sequence 5
1) L-Glutamine => Carbamoyl phosphate. 2 ATP + L-Glutamine + HCO3- + H2O <=> 2 ADP + Orthophosphate + L-Glutamate + Carbamoyl phosphate (R00575, EC 6.3.5.5). Catalysed by carbamoyl-phosphate synthase large subunit: IY71_07315; carbamoyl-phosphate synthase small subunit: IY71_07295.
2) Carbamoyl phosphate => N-Carbamoyl-L-aspartate. Carbamoyl phosphate + L-Aspartate <=> Orthophosphate + N-Carbamoyl-L-aspartate (R01397, EC 2.1.3.2). Catalysed by aspartate carbamoyltransferase catalytic subunit: pyrB (IY71_00600), pyrB (IY71_14070).
3) N-Carbamoyl-L-aspartate <=> (S)-Dihydroorotate. (S)-Dihydroorotate + H2O <=> N-Carbamoyl-L-aspartate (R01993, EC 3.5.2.3). Catalysed by dihydroorotase: IY71_03385, IY71_00595, IY71_14075.
4) (S)-Dihydroorotate <=> Orotate. (S)-Dihydroorotate + Quinone <=> Orotate + Hydroquinone (R01868, EC 1.3.5.2). Catalysed by dihydroorotate dehydrogenase: IY71_01665.
5) Orotate + 5-Phospho-alpha-D-ribose 1-diphosphate <=> Orotidine 5'-phosphate. Orotidine 5'-phosphate + Diphosphate <=> Orotate + 5-Phospho-alpha-D-ribose 1-diphosphate (R01870, EC 2.4.2.10). Catalysed by orotate phosphoribosyltransferase: IY71_03310.
6) Orotidine 5'-phosphate => UMP. Orotidine 5'-phosphate <=> UMP + CO2 (R00965, EC 4.1.1.23). Catalysed by orotidine-5'-phosphate decarboxylase: IY71_10750.

## Further reactions
Uracil => UMP. UMP + Diphosphate <=> Uracil + 5-Phospho-alpha-D-ribose 1-diphosphate (R00966, EC 2.4.2.9). Catalysed by uracil phosphoribosyltransferase: IY71_16325.
UMP => Uridine. UMP + H2O <=> Uridine + Orthophosphate (R00963, EC 3.1.3.5). Catalysed by 5'/3'-nucleotidase: IY71_04415.
dUMP => dUDP. ATP + dUMP <=> ADP + dUDP (R02098, EC 2.7.4.9). Catalysed by dTMP kinase: IY71_04935.
dUMP => Deoxyuridine. dUMP + H2O <=> Deoxyuridine + Orthophosphate (R02102, EC 3.1.3.5, 3.1.3.89). Catalysed by 5'/3'-nucleotidase: IY71_04415; 5'-nucleotidase: IY71_03375.
dTMP => Thymidine. dTMP + H2O <=> Thymidine + Orthophosphate (R01569, EC 3.1.3.5, 3.1.3.89). Catalysed by 5'/3'-nucleotidase: IY71_04415; 5'-nucleotidase: IY71_03375.
dTTP => dTMP. dTTP + H2O <=> dTMP + Diphosphate (R11323, EC 3.6.1.9, 3.6.1.-). Catalysed by nucleoside triphosphate diphosphatase: IY71_05300; nucleoside triphosphate pyrophosphatase: IY71_01360, IY71_10450.
UTP => UMP. UTP + H2O <=> UMP + Diphosphate (R00662, EC 3.6.1.9, 3.6.1.-). Catalysed by nucleoside triphosphate diphosphatase: IY71_05300; nucleoside triphosphate pyrophosphatase: IY71_01360, IY71_10450.
CTP => CMP. CTP + H2O <=> CMP + Diphosphate (R00515, EC 3.6.1.9, 3.6.1.-). Catalysed by nucleoside triphosphate diphosphatase: IY71_05300; nucleoside triphosphate pyrophosphatase: IY71_01360, IY71_10450.
CMP => Cytidine. CMP + H2O <=> Cytidine + Orthophosphate (R00511, EC 3.1.3.5). Catalysed by 5'/3'-nucleotidase: IY71_04415.
CMP <=> CDP. ATP + CMP <=> ADP + CDP (R00512, EC 2.7.4.25). Catalysed by CMP/dCMP kinase: IY71_11145.
dCMP => Deoxycytidine. dCMP + H2O <=> Deoxycytidine + Orthophosphate (R01664, EC 3.1.3.5, 3.1.3.89). Catalysed by 5'/3'-nucleotidase: IY71_04415; 5'-nucleotidase: IY71_03375.
dCMP <=> dCDP. ATP + dCMP <=> ADP + dCDP (R01665, EC 2.7.4.25). Catalysed by CMP/dCMP kinase: IY71_11145.
2'-Deoxy-5-hydroxymethylcytidine-5'-diphosphate => 2'-Deoxy-5-hydroxymethylcytidine-5'-triphosphate. 2'-Deoxy-5-hydroxymethylcytidine-5'-diphosphate + ATP <=> 2'-Deoxy-5-hydroxymethylcytidine-5'-triphosphate + ADP (R00139, EC 2.7.4.6). Catalysed by nucleoside-diphosphate kinase: ndk.
dCTP => dUTP. dCTP + H2O <=> dUTP + Ammonia (R02325, EC 3.5.4.13). Catalysed by dCTP deaminase: IY71_01640.
2',3'-Cyclic UMP => 3'-UMP. 2',3'-Cyclic UMP + H2O <=> 3'-UMP (R03538, EC 3.1.4.16). Catalysed by 2',3'-cyclic-nucleotide 2'-phosphodiesterase: IY71_08485.
3'-UMP => Uridine. 3'-UMP + H2O <=> Uridine + Orthophosphate (R01877, EC 3.1.3.6). Catalysed by 5'/3'-nucleotidase: IY71_04415.
2',3'-Cyclic CMP => 3'-CMP. 2',3'-Cyclic CMP + H2O <=> 3'-CMP (R03929, EC 3.1.4.16). Catalysed by 2',3'-cyclic-nucleotide 2'-phosphodiesterase: IY71_08485.
3'-CMP => Cytidine. 3'-CMP + H2O <=> Cytidine + Orthophosphate (R02370, EC 3.1.3.6). Catalysed by 5'/3'-nucleotidase: IY71_04415.

Name of this pathway: Pyrimidine metabolism - Brucella suis ZW043
KEGG pathway bsw00240
Class: Metabolism > Nucleotide metabolism

## Modules complete in this genome
Pyrimidine degradation, uracil => beta-alanine, thymine => 3-aminoisobutanoate (M00046)
Pyrimidine ribonucleotide biosynthesis, UMP => UDP/UTP,CDP/CTP (M00052)
Deoxyribonucleotide biosynthesis, ADP/GDP/CDP/UDP => dATP/dGTP/dCTP/dUTP (M00053)
Pyrimidine deoxyribonucleotide biosynthesis, UDP => dTTP (M00938)
